One subsystem of Gut microbiome atlas model msp_0736c, a genome-scale metabolic model of Bacteroides sp. An322 & UBA1451 (metagenomic species pangenome msp_0736c): 52 reactions.
The model file names no subsystems; reactions are grouped by the subsystem or pathway that their identifiers have in BiGG, VMH, KEGG or MetaCyc, so a group may be only a fragment of its pathway.

reaction | equation | compartment | EC | gene rule | PMID
rxn00107 | ATP + 2'-Deoxy-5-hydroxymethylcytidine-5'-diphosphate <=> ADP + 2'-Deoxy-5-hydroxymethylcytidine-5'-triphosphate | cytosol | 2.7.4.6 | - | -
ATP:nucleoside-diphosphate phosphatransferase | ATP + UDP <=> ADP + UTP | cytosol | 2.7.4.6 | - | -
UTP:cytidine 5'-phosphotransferase | UTP + Cytidine => UDP + CMP | cytosol | 2.7.1.48 | - | -
UTP:ammonia ligase(ADP-forming) | ATP + NH3 + UTP <=> ADP + Phosphate + CTP + 2 H+ | cytosol | 6.3.4.2 | - | -
CTP pyrophosphohydrolase | H2O + CTP => PPi + CMP | cytosol | 3.6.1.8 | - | -
ATP:nucleoside-diphosphate phosphatransferase | ATP + CDP <=> ADP + CTP | cytosol | 2.7.4.6 | - | -
UTP:ammonia ligase(ADP-forming) | H2O + ATP + L-Glutamine + UTP => ADP + Phosphate + L-Glutamate + CTP + 2 H+ | cytosol | 6.3.4.2 | - | -
Uridine triphosphate pyrophosphohydrolase | H2O + UTP => PPi + UMP | cytosol | 3.6.1.8, 3.6.1.19 | - | -
ATP:nucleoside-phosphate phosphotransferase | ATP + UMP <=> ADP + UDP | cytosol | 2.7.4.4, 2.7.4.14, 2.7.4.22, 2.7.4.- | - | -
Uridine 5'-monophosphate phosphohydrolase | H2O + UMP => Phosphate + H+ + Uridine | cytosol | 3.1.3.5, 3.1.3.5 | - | -
ATP:uridine 5'-phosphotransferase | ATP + Uridine => ADP + UMP | cytosol | 2.7.1.48 | - | -
Orotidine-5'-phosphate carboxy-lyase | H+ + Orotidylic acid <=> CO2 + UMP | cytosol | 4.1.1.23 | - | -
UTP:uridine 5'-phosphotransferase | UTP + Uridine => UDP + UMP | cytosol | 2.7.1.48 | - | -
GTP:uridine 5'-phosphotransferase | GTP + Uridine => GDP + UMP | cytosol | 2.7.1.48 | - | -
ITP:uridine 5'-phosphotransferase | ITP + Uridine => IDP + UMP | cytosol | 2.7.1.48 | - | -
Uridine:orthophosphate ribosyltransferase | Phosphate + H+ + Uridine <=> Uracil + Ribose 1-phosphate | cytosol | 2.4.2.2, 2.4.2.3 | - | -
UMP:pyrophosphate phosphoribosyltransferase | Uracil + PRPP => PPi + UMP | cytosol | 2.4.2.9 | - | -
deoxyuridine:orthophosphate 2-deoxy-D-ribosyltransferase | Phosphate + H+ + Deoxyuridine <=> Uracil + deoxyribose-1-phosphate | cytosol | 2.4.2.1, 2.4.2.4, 2.4.2.23, 2.4.2.2 | - | -
dGTP:uridine 5'-phosphotransferase | dGTP + Uridine => UMP + dGDP | cytosol | 2.7.1.48 | - | -
dUTP:uridine 5'-phosphotransferase | Uridine + dUTP => UMP + dUDP | cytosol | 2.7.1.48 | - | -
ATP:dTMP phosphotransferase | ATP + dUMP <=> ADP + dUDP | cytosol | 2.7.4.4, 2.7.4.9 | - | -
ATP:nucleoside-diphosphate phosphatransferase | ATP + dUDP <=> ADP + dUTP | cytosol | 2.7.4.6 | - | -
dUTP nucleotidohydrolase | H2O + dUTP => PPi + dUMP | cytosol | 3.6.1.19, 3.6.1.23 | - | -
5'-nucleotidase (dUMP) | H2O + dUMP => Phosphate + H+ + Deoxyuridine | cytosol | 3.1.3.5, 3.1.3.5 | - | -
ATP:deoxyuridine 5'-phosphotransferase | ATP + Deoxyuridine => ADP + dUMP | cytosol | 2.7.1.21 | - | -
dUTP:cytidine 5'-phosphotransferase | dUTP + Cytidine => CMP + dUDP | cytosol | 2.7.1.48 | - | -
Ribonucleotide reductase: UTP | UTP + trdrd => H2O + dUTP + trdox | cytosol | 1.17.4.2 | - | -
UDPglucose pyrophosphohydrolase | H2O + UDP-glucose => Glucose-1-phosphate + UMP | cytosol | 3.6.1.8, 3.6.1.9, 3.6.1.45 | - | -
Cytidine-5'-monophosphate phosphoribo(deoxyribo)hydrolase | H2O + CMP <=> ribose-5-phosphate + Cytosine | cytosol | 3.2.2.10 | - | -
Cytidine-5'-monophosphate phosphohydrolase | H2O + CMP => Phosphate + H+ + Cytidine | cytosol | 3.1.3.5, 3.1.3.5 | - | -
ATP:cytidine 5'-phosphotransferase | ATP + Cytidine => ADP + CMP | cytosol | 2.7.1.48 | - | -
GTP:cytidine 5'-phosphotransferase | GTP + Cytidine => GDP + CMP | cytosol | 2.7.1.48 | - | -
ITP:cytidine 5'-phosphotransferase | ITP + Cytidine => CMP + IDP | cytosol | 2.7.1.48 | - | -
Cytidine aminohydrolase | H2O + H+ + Cytidine => NH3 + Uridine | cytosol | 3.5.4.5 | - | -
dGTP:cytidine 5'-phosphotransferase | dGTP + Cytidine => CMP + dGDP | cytosol | 2.7.1.48 | - | -
ATP:CMP phosphotransferase | ATP + CMP <=> ADP + CDP | cytosol | 2.7.4.14 | - | -
Carbon-dioxide:L-glutamine amido-ligase (ADP-forming, | H2O + 2 ATP + L-Glutamine + H2CO3 => 2 ADP + Phosphate + L-Glutamate + H+ + Carbamoylphosphate | cytosol | 6.3.5.5 | - | -
Carbamoyl-phosphate:L-aspartate carbamoyltransferase | L-Aspartate + Carbamoylphosphate => Phosphate + 2 H+ + N-Carbamoyl-L-aspartate | cytosol | 2.1.3.2 | - | -
(S)-Dihydroorotate amidohydrolase | H2O + S-Dihydroorotate <=> H+ + N-Carbamoyl-L-aspartate | cytosol | 3.5.2.3 | - | -
N-Carbamoyl-beta-alanine amidohydrolase | H2O + 2 H+ + 3-Ureidopropanoate => CO2 + NH3 + beta-Alanine | cytosol | 3.5.1.6 | - | -
ATP:dTMP phosphotransferase | ATP + dTMP <=> ADP + dTDP | cytosol | 2.7.4.12, 2.7.4.9 | - | -
Deoxycytidine aminohydrolase | H2O + H+ + Deoxycytidine => NH3 + Deoxyuridine | cytosol | 3.5.4.14, 3.5.4.5 | - | -
2',3'-Cyclic UMP 3'-nucleotidohydrolase | H2O + 2',3'-Cyclic UMP => 3'-UMP | cytosol | 3.1.4.16 | - | -
Uridine 3'-monophosphate phosphohydrolase | H2O + 3'-UMP => Phosphate + H+ + Uridine | cytosol | 3.1.3.6 | - | -
2',3'-Cyclic CMP 3'-nucleotidohydrolase | H2O + 2',3'-Cyclic CMP => 3'-CMP | cytosol | 3.1.4.16 | - | -
Cytidine 3'-phosphate phosphohydrolase | H2O + 3'-CMP => Phosphate + H+ + Cytidine | cytosol | 3.1.3.6 | - | -
3-Ureidoisobutyrate amidohydrolase | H2O + 2 H+ + 3-Ureidoisobutyrate => CO2 + NH3 + 3-Aminoisobutanoate | cytosol | 3.5.1.6 | - | -
TRDR | NADP + trdrd => NADPH + H+ + trdox | cytosol | 1.6.4.5, 1.8.1.9 | - | -
2'-Deoxyuridine 5'-diphosphate:oxidized-thioredoxin | UDP + trdrd => H2O + dUDP + trdox | cytosol | 1.17.4.1 | - | -
(S)-Dihydroorotate:oxygen oxidoreductase | O2 + S-Dihydroorotate => H2O2 + Orotate | cytosol | 1.3.3.1, 1.3.99.11 | - | -
(S)-Dihydroorotate:(acceptor) oxidoreductase | NADH + H+ + Orotate => NAD + S-Dihydroorotate | cytosol | 1.3.1.14, 1.3.99.11, 1.3.3.2 | - | -
Orotidine-5'-phosphate:pyrophosphate phosphoribosyltransferase | PRPP + Orotate => PPi + Orotidylic acid | cytosol | 2.4.2.10 | - | -

Subsystem: Pyrimidine metabolism